AGORA2 Salmonella enterica subsp enterica serovar Dublin str SL1438: Bile acid metabolism
Organism: Salmonella enterica subsp enterica serovar Dublin str SL1438
3 reactions and 2 genes.

reaction | equation | compartment | EC | gene rule | PMID
Glycodeoxycholate hydrolysis by bile salt hydrolase (EC 3.5.1.24), periplasmatic | Glycodeoxycholic Acid + H2O -> deoxycholic acid + Glycine + H+ | periplasm | - | - | -
rxn03289 | 3alpha,7alpha,12alpha,24-Tetrahydroxy-5beta-cholestanoyl-CoA + NAD+ <-> 3alpha,7alpha,12alpha-trihydroxy-24-oxo-5beta-cholestan-26-oyl-CoA(4-) + H+ + NADH | cytosol | - | SEEDSL_RS33515 or SEEDSL_RS44765 | -
Taurodeoxycholate hydrolysis by bile salt hydrolase (EC 3.5.1.24), periplasmatic | H2O + Taurodeoxycholic acid -> deoxycholic acid + Taurine | periplasm | - | - | -

Genes: SEEDSL_RS33515, SEEDSL_RS44765